Vitamin B6 metabolism in Peptostreptococcus stomatis DSM 17678
Subsystem of 596315.3 (emmamglass/ProbioticsAndWomensHealth), a genome-scale metabolic model of Peptostreptococcus stomatis DSM 17678. It holds 10 reactions and 4 genes.
The model file names no subsystems; reactions are grouped by the subsystem or pathway that their identifiers have in BiGG, VMH, KEGG or MetaCyc, so a group may be only a fragment of its pathway.
The model names genes by KEGG entries, such as rhj:HZY79_12550. These are probably homologs, not this organism's own genes.

reaction | equation | compartment | EC | gene rule | PMID
NAD-dependent threonine 4-phosphate dehydrogenase | 4-(Phosphonooxy)-threonine + NAD <=> 2-Amino-3-oxo-4-phosphonooxybutyrate + NADH + H+ | cytosol | 1.1.1.262 | rhj:HZY79_12550 | -
rxn05116 | H+ + 2-Amino-3-oxo-4-phosphonooxybutyrate => 3-Amino-2-oxopropyl phosphate + CO2 | cytosol | - | rhj:HZY79_12550 | -
O-Phospho-4-hydroxy-L-threonine phospho-lyase (adding water) | H2O + 4-(Phosphonooxy)-threonine => 4-Hydroxy-L-threonine + Phosphate | cytosol | 4.2.3.1 | faa:HMPREF0389_00763 | -
2.7.1.35 (Plastidal) | Pyridoxol + ATP <=> Pyridoxine phosphate + ADP + H+ | cytosol | 2.7.1.-, 2.7.1.35 | phx:KGNDJEFE_01462 | -
1.4.3.5 (Plastidal) | O2 + Pyridoxine phosphate => Pyridoxal phosphate + H2O2 | cytosol | 1.4.3.5 | metz:METMT2_0748 | -
Rxnbwi-11.D | Pyridoxal + ATP <=> Pyridoxal phosphate + ADP + H+ | cytosol | 2.7.1.35 | phx:KGNDJEFE_01462 | -
2.7.1.35 (Plastidal) | PM + ATP <=> Pyridoxamine phosphate + ADP + H+ | cytosol | 2.7.1.35 | phx:KGNDJEFE_01462 | -
1.4.3.5 (Plastidal) | H2O + O2 + Pyridoxamine phosphate => NH3 + Pyridoxal phosphate + H2O2 | cytosol | 1.4.3.5 | metz:METMT2_0748 | -
Pyridoxine:oxygen oxidoreductase (deaminating) | O2 + Pyridoxol => H2O2 + Pyridoxal | cytosol | 1.1.3.12, 1.4.3.5 | metz:METMT2_0748 | -
Pyridoxamine:oxygen oxidoreductase (deaminating) | PM + H2O + O2 => NH3 + H2O2 + Pyridoxal | cytosol | 1.4.3.5 | metz:METMT2_0748 | -

Genes: rhj:HZY79_12550, faa:HMPREF0389_00763, phx:KGNDJEFE_01462, metz:METMT2_0748